Generated by homology with MetaCyc database (JunGeng/Microbiota-D3): UDP-N,N'-diacetylbacillosamine biosynthesis
Organism: Phocaeicola dorei DSM 17855
3 reactions and 3 genes.

- acetyl-CoA + UDP-N-acetylbacillosamine => CoA + UDP-N,N'-diacetylbacillosamine + H+ in the system. UDP-4-amino-4,6-dideoxy-alpha-D-N-acetyl-D-glucosamine N-acetyltransferase (EC 2.3.1.203), encoded by GKD17_RS07740.
- UDP-N-acetyl-alpha-D-glucosamine => UDP-2-acetamido-2,6-dideoxy-alpha-D-xylo-hex-4-ulose + H2O in the system. UDP-N-acetylglucosamine 4,6-dehydratase (configuration-retaining);UDP-N-acetylglucosamine C-6 dehydratase (EC 4.2.1.135), encoded by WP_007838121.1. PMID 6286454, 16286454, 21506607.
- 2-oxoglutarate + UDP-N-acetylbacillosamine <=> UDP-2-acetamido-2,6-dideoxy-alpha-D-xylo-hex-4-ulose + L-glutamate in the system. UDP-4-amino-4,6-dideoxy-alpha-D-N-acetyl-D-glucosamine transaminase (EC 2.6.1.34), encoded by GKD17_RS07940.

Genes: GKD17_RS07740, WP_007838121.1, GKD17_RS07940